One subsystem of KBase model GCF_000023445.1, a genome-scale metabolic model of Maridesulfovibrio salexigens DSM 2638: 10 reactions and 10 genes.
The model file names no subsystems; reactions are grouped by the subsystem or pathway that their identifiers have in BiGG, VMH, KEGG or MetaCyc, so a group may be only a fragment of its pathway.

reaction | equation | compartment | EC | gene rule | PMID
5-Amino-2-oxopentanoate:2-oxoglutarate aminotransferase | 2-Oxoglutarate + L-histidinol-phosphate <-> L-Glutamate + imidazole acetol-phosphate | cytosol | 2.6.1.9 | DESAL_RS14895 and DESAL_RS00930 | -
1-(5-phospho-D-ribosyl)-ATP:diphosphate phospho-alpha-D-ribosyl-transferase | ATP + PRPP -> PPi + H+ + Phosphoribosyl-ATP | cytosol | 2.4.2.17 | DESAL_RS19320 | -
Phosphoribosyl-ATP pyrophosphohydrolase | H2O + Phosphoribosyl-ATP -> PPi + 2 H+ + Phosphoribosyl-AMP | cytosol | 3.6.1.31 | DESAL_RS19325 | -
1-(5-phospho-D-ribosyl)-AMP 1,6-hydrolase | H2O + Phosphoribosyl-AMP <-> phosphoribosylformiminoaicar-phosphate | cytosol | 3.5.4.19 | DESAL_RS19325 | -
N-(5'-Phospho-D-ribosylformimino)-5-amino-1- (5''-phospho-D-ribosyl)-4-imidazolecarboxamide ketol-isomerase | H+ + phosphoribosylformiminoaicar-phosphate <-> phosphoribulosylformimino-AICAR-phosphate | cytosol | 5.3.1.16 | DESAL_RS07810 | -
Imidazole-glycerol-3-phosphate synthase | L-Glutamine + phosphoribulosylformimino-AICAR-phosphate -> L-Glutamate + 2 H+ + D-erythro-imidazol-glycerol-phosphate + AICAR | cytosol | 2.4.2.-, 4.1.3.-, 4.3.2.10 | DESAL_RS06590 and DESAL_RS06585 | -
D-erythro-1-(Imidazol-4-yl)glycerol 3-phosphate hydro-lyase | D-erythro-imidazol-glycerol-phosphate -> H2O + imidazole acetol-phosphate | cytosol | 4.2.1.19 | DESAL_RS07800 | -
L-Histidinol-phosphate phosphohydrolase | H2O + L-histidinol-phosphate -> Phosphate + L-Histidinol | cytosol | 3.1.3.15 | DESAL_RS04915 | -
L-Histidinol:NAD+ oxidoreductase | NAD + L-Histidinol <-> NADH + H+ + L-Histidinal | cytosol | 1.1.1.23 | DESAL_RS10135 | -
L-Histidinal:NAD+ oxidoreductase | H2O + NAD + L-Histidinal -> NADH + 2 H+ + L-Histidine | cytosol | 1.1.1.23 | DESAL_RS10135 | -

Genes: DESAL_RS14895, DESAL_RS00930, DESAL_RS19320, DESAL_RS04915, DESAL_RS10135, DESAL_RS19325, DESAL_RS07810, DESAL_RS06590, DESAL_RS06585, DESAL_RS07800

Subsystem: Histidine metabolism